Path2Models BMID000000140704: Cysteine and methionine metabolism
Organism: Mycobacterium sp. (strain MCS)
35 reactions and 44 genes.
The model assigns no subsystems; reactions are grouped by the KEGG pathway of their KEGG reaction, so a group may be only a fragment of its pathway. Arrows are two-way because the pipeline did not curate directions.

1. L-serine hydro-lyase (adding homocysteine; L-cystathionine-forming), EC 4.2.1.22
   H2O + L-cystathionine dizwitterion <-> homocysteine zwitterion + L-serine  (intracellular)
   Genes: Mmcs_4149 or MetaCyc_GHQ8_4191_MONOMER

2. O4-succinyl-L-homoserine:hydrogen sulfide S-(3-amino-3-carboxypropyl)transferase, EC 2.5.1.-, 2.5.1.48, 4.2.99.9
   O-succinyl-L-homoserinate(1-) + hydrogen sulfide <-> homocysteine zwitterion + succinate(2-)  (intracellular)
   Genes: Mmcs_0526 or Mmcs_4146

3. 5-Methyltetrahydrofolate:L-homocysteine S-methyltransferase, EC 2.1.1.13, 2.1.1.14
   L-methionine zwitterion + (6S)-5,6,7,8-tetrahydrofolate <-> homocysteine zwitterion + 5-methyltetrahydrofolate(2-)  (intracellular)
   Genes: Mmcs_3149 or MetaCyc_GHQ8_3175_MONOMER

4. S-Adenosyl-L-homocysteine hydrolase, EC 3.3.1.1
   S-adenosyl-L-homocysteine + H2O <-> homocysteine zwitterion + adenosine  (intracellular)
   Genes: Mmcs_1336 or MetaCyc_GHQ8_1345_MONOMER

5. O-acetyl-L-homoserine acetate-lyase (L-homocysteine forming), EC 2.5.1.49
   H(+) + thioredoxin + trioxidosulfanidosulfate(1-) + O-acetyl-L-homoserine zwitterion <-> homocysteine zwitterion + thioredoxin disulfide + acetate + HSO(3)(-)  (intracellular)
   Genes: Mmcs_4146 or Mmcs_1208

6. O3-acetyl-L-serine:hydrogen-sulfide 2-amino-2-carboxyethyltransferase, EC 2.5.1.47, 2.5.1.49, 2.5.1.65, 4.2.99.8
   acetate + L-cysteine zwitterion <-> O-acetyl-L-serine zwitterion + hydrogen sulfide  (intracellular)
   Genes: Mmcs_3848 or Mmcs_4197 or Mmcs_4827 or MetaCyc_GHQ8_3886_MONOMER

7. O3-Acetyl-L-serine acetate-lyase (adding hydrogen sulfide), EC 2.5.1.47, 2.5.1.48
   H(+) + S-sulfo-L-cysteine + acetate <-> trioxidosulfanidosulfate(1-) + O-acetyl-L-serine zwitterion  (intracellular)
   Genes: Mmcs_3848 or MetaCyc_GHQ8_3886_MONOMER

8. acetyl-CoA:L-serine O-acetyltransferase, EC 2.3.1.30
   CoA + O-acetyl-L-serine zwitterion <-> acetyl-CoA(4-) + L-serine  (intracellular)

9. Acetyl-CoA:L-homoserine O-acetyltransferase, EC 2.3.1.31
   CoA + O-acetyl-L-homoserine zwitterion <-> acetyl-CoA(4-) + L-homoserine zwitterion  (intracellular)
   Genes: Mmcs_0036 or Mmcs_1207 or MetaCyc_GHQ8_5405_MONOMER or MetaCyc_GHQ8_1216_MONOMER

10. L-Homoserine:NAD+ oxidoreductase, EC 1.1.1.3
   H(+) + NADH(2-) + L-aspartate 4-semialdehyde <-> L-homoserine zwitterion + NAD(+)  (intracellular)
   Genes: Mmcs_3896

11. L-homoserine:NADP+ oxidoreductase, EC 1.1.1.3
   H(+) + L-aspartate 4-semialdehyde + NADPH <-> L-homoserine zwitterion + NADP(+)  (intracellular)
   Genes: Mmcs_3896 or MetaCyc_GHQ8_3937_MONOMER

12. L-Aspartate-4-semialdehyde:NADP+ oxidoreductase (phosphorylating), EC 1.2.1.11
   H(+) + 4-phosphonato-L-aspartic acid(2-) + NADPH <-> L-aspartate 4-semialdehyde + NADP(+) + phosphate  (intracellular)
   Genes: Mmcs_4888 or MetaCyc_GHQ8_4942_MONOMER

13. 3-Mercaptolactate:NAD+ oxidoreductase, EC 1.1.1.27
   H(+) + NADH(2-) + 3-mercaptopyruvate <-> NAD(+) + 3-Mercaptolactate  (intracellular)
   Genes: Mmcs_0382

14. 3-Mercaptopyruvate:cyanide sulfurtransferase, EC 2.8.1.2
   pyruvate + trioxidosulfanidosulfate(1-) <-> 3-mercaptopyruvate + HSO(3)(-)  (intracellular)
   Genes: Mmcs_1291 or Mmcs_2523 or Mmcs_4529 or Mmcs_4720

15. L-Cysteine hydrogen-sulfide-lyase (deaminating; pyruvate-forming), EC 4.1.99.1, 4.4.1.1, 4.4.1.8
   H2O + L-cysteine zwitterion <-> H(+) + NH4(+) + pyruvate + hydrogen sulfide  (intracellular)
   Genes: Mmcs_1928 or MetaCyc_GHQ8_1942_MONOMER or MetaCyc_GHQ8_4188_MONOMER

16. O-acetyl-L-homoserine:hydrogen sulfide S-(3-amino-3-carboxypropyl)transferase, EC 2.5.1.49, 4.2.99.10, 4.2.99.8
   O-acetyl-L-homoserine zwitterion + hydrogen sulfide <-> homocysteine zwitterion + acetate  (intracellular)
   Genes: Mmcs_1208 or Mmcs_4146 or MetaCyc_GHQ8_1217_MONOMER

17. O-Acetyl-L-homoserine succinate-lyase (adding cysteine), EC 2.5.1.48, 2.5.1.49, 4.2.99.9
   H(+) + acetate + L-cystathionine dizwitterion <-> L-cysteine zwitterion + O-acetyl-L-homoserine zwitterion  (intracellular)
   Genes: Mmcs_4146

18. L-cystathionine cysteine-lyase (deaminating; 2-oxobutanoate-forming), EC 4.4.1.1
   H2O + L-cystathionine dizwitterion <-> NH4(+) + 2-oxobutanoate + L-cysteine zwitterion  (intracellular)
   Genes: Mmcs_1928 or MetaCyc_GHQ8_1942_MONOMER or MetaCyc_GHQ8_4188_MONOMER

19. O-Succinyl-L-homoserine succinate-lyase (deaminating; 2-oxobutanoate-forming), EC 2.5.1.48, 4.2.99.9
   H(+) + H2O + O-succinyl-L-homoserinate(1-) <-> 2 H(+) + NH4(+) + 2-oxobutanoate + succinate(2-)  (intracellular)
   Genes: Mmcs_4146 or MetaCyc_GHQ8_530_MONOMER

20. L-Cystine L-Cysteine-lyase (deaminating), EC 4.4.1.1, 4.4.1.8
   H2O + L-cystine zwitterion <-> NH4(+) + pyruvate + 3-disulfanyl-L-alanine zwitterion  (intracellular)
   Genes: Mmcs_1928

21. L-cystathionine L-homocysteine-lyase (deaminating; pyruvate-forming), EC 4.4.1.8
   H2O + L-cystathionine dizwitterion <-> homocysteine zwitterion + NH4(+) + pyruvate  (intracellular)
   Genes: MetaCyc_GHQ8_530_MONOMER

22. S-Adenosyl-L-methionine:L-homocysteine S-methyltransferase, EC 2.1.1.-, 2.1.1.10
   H(+) + S-adenosyl-L-homocysteine + L-methionine zwitterion <-> homocysteine zwitterion + S-adenosyl-L-methionine  (intracellular)
   Genes: Mmcs_3149

23. ATP:L-methionine S-adenosyltransferase, EC 2.5.1.6
   H2O + ATP + L-methionine zwitterion <-> diphosphate(3-) + S-adenosyl-L-methionine + phosphate  (intracellular)
   Genes: Mmcs_2373 or MetaCyc_GHQ8_2391_MONOMER

24. S-Adenosyl-L-methionine:DNA (cytosine-5-)-methyltransferase, EC 2.1.1.37
   H(+) + a DNA 5-methylcytosine + S-adenosyl-L-homocysteine <-> DNA-Cytosines + S-adenosyl-L-methionine  (intracellular)
   Genes: Mmcs_0817 or MetaCyc_GHQ8_823_MONOMER

25. S-adenosyl-L-methionine carboxy-lyase [(5-deoxy-5-adenosyl)(3-aminopropyl)methylsulfonium-forming], EC 4.1.1.50
   H(+) + S-adenosyl-L-methionine <-> CO(2) + S-adenosylmethioninaminium  (intracellular)

26. S-adenosylmethioninamine:putrescine 3-aminopropyltransferase, EC 2.5.1.16
   H(+) + spermidine(3+) + 5'-S-methyl-5'-thioadenosine <-> putrescine + S-adenosylmethioninaminium  (intracellular)
   Genes: Mmcs_1882 or MetaCyc_GHQ8_1894_MONOMER

27. S-adenosylmethioninamine:spermidine 3-aminopropyltransferase, EC 2.5.1.16, 2.5.1.22
   H(+) + 5'-S-methyl-5'-thioadenosine + spermine(4+) <-> spermidine(3+) + S-adenosylmethioninaminium  (intracellular)
   Genes: Mmcs_1882

28. Trimethylaminoacetate:L-homosysteine S-methyltransferase, EC 2.1.1.5
   homocysteine zwitterion + betaine <-> N,N-dimethylglycine zwitterion + L-methionine zwitterion  (intracellular)
   Genes: Mmcs_3149

29. 5-Methyltetrahydropteroyltri-L-glutamate:L-homocysteine S-methyltransferase, EC 2.1.1.14
   homocysteine zwitterion + 5-methyltetrahydropteroyltri-L-glutamate(4-) <-> tetrahydropteroyltri-L-glutamate(4-) + L-methionine zwitterion  (intracellular)
   Genes: Mmcs_3149

30. O-Succinyl-L-homoserine succinate-lyase (adding cysteine), EC 2.5.1.48, 4.2.99.9
   H(+) + succinate(2-) + L-cystathionine dizwitterion <-> L-cysteine zwitterion + O-succinyl-L-homoserinate(1-)  (intracellular)
   Genes: Mmcs_4146 or MetaCyc_GHQ8_530_MONOMER

31. L-Cysteine:oxygen oxidoreductase, EC 1.13.11.20
   H(+) + 3-sulfino-L-alanine <-> dioxygen + L-cysteine zwitterion  (intracellular)
   Genes: MetaCyc_GHQ8_4210_MONOMER

32. ATP:L-aspartate 4-phosphotransferase, EC 2.7.2.4
   ATP + L-aspartate(1-) <-> 4-phosphonato-L-aspartic acid(2-) + ADP  (intracellular)
   Genes: Mmcs_4889 or MetaCyc_GHQ8_4943_MONOMER

33. S-methyl-5'-thioadenosine:phosphate S-methyl-5-thio-alpha-D-ribosyl-transferase, EC 2.4.2.28
   adenine + S-methyl-5-thio-alpha-D-ribose 1-phosphate(2-) <-> 5'-S-methyl-5'-thioadenosine + phosphate  (intracellular)
   Genes: Mmcs_0703 or MetaCyc_GHQ8_708_MONOMER

34. L-cysteate:2-oxoglutarate aminotransferase, EC 2.6.1.1
   2-oxoglutarate + L-cysteate(1-) <-> 3-sulfonatopyruvate(2-) + L-glutamate  (intracellular)
   Genes: MetaCyc_GHQ8_4750_MONOMER or MetaCyc_GHQ8_445_MONOMER

35. 5-Methylthio-5-deoxy-D-ribose-1-phosphate ketol-isomerase, EC 5.3.1.23
   S-methyl-5-thio-alpha-D-ribose 1-phosphate(2-) <-> S-methyl-5-thio-D-ribulose 1-phosphate(2-)  (intracellular)